5-aminoimidazole ribonucleotide biosynthesis II in Treponema bryantii NK4A124
Subsystem of Treponema_bryantii_NK4A124_[TrebryNK4A124_FD]-draft (thh32/MiMiC2), a genome-scale metabolic model of Treponema bryantii NK4A124. It holds 3 reactions and 3 genes.

- H2O + L-Glutamine + PRPP => H+ + L-Glutamate + PPi + 5-Phosphoribosylamine in the cytosol. 5-phosphoribosylamine:diphosphate phospho-alpha-D-ribosyltransferase (glutamate-amidating) (EC 2.4.2.14), encoded by scaffold00010_22480_20984. KEGG R01072; MetaNetX MNXR100287.
- ATP + Glycine + 5-Phosphoribosylamine => H+ + ADP + Phosphate + GAR in the cytosol. 5-Phospho-D-ribosylamine:glycine ligase (ADP-forming) (EC 6.3.4.13, 6.3.1.3), encoded by scaffold00011_123563_122253. KEGG R04144; MetaNetX MNXR103139.
- ATP + 5'-Phosphoribosylformylglycinamidine => H+ + ADP + Phosphate + AIR in the cytosol. 2-(Formamido)-N1-(5-phosphoribosyl)acetamidine cyclo-ligase (ADP-forming) (EC 6.3.3.1), encoded by scaffold00017_46200_45196. MetaNetX MNXR108734.